Transport in an organism or community that the file does not name
Subsystem of 07_14_2015_model (marichards/methanococcus), a genome-scale metabolic model of an organism or community that the file does not name. It holds 48 reactions and 62 genes.

reaction | equation | compartment | EC | gene rule | PMID
rxn05145_c0: Orthophosphate-ABC transport | H2O [cytosol] + ATP [cytosol] + Phosphate [extracellular space] → H [cytosol] + 2 Phosphate [cytosol] + ADP [cytosol] | several | 3.6.3.27, 3.A.1.7.-, 7.3.2.1 | mmp1098 and (mmp0345 or mmp1095) and mmp1097 and mmp1096 and mmp1099 | -
rxn05596_c0: potassium transport out via proton antiport | H [extracellular space] + K [cytosol] ⇌ H [cytosol] + K [extracellular space] | several | 2.A.37.-.- | mmp0027 or mmp0484 or mmp1430 or mmp1599 | -
rxn05171_c0: Nitrate-ABC transport | H2O [cytosol] + ATP [cytosol] + Nitrate [extracellular space] → H [cytosol] + Phosphate [cytosol] + ADP [cytosol] + Nitrate [cytosol] | several | 3.6.3.26, 7.3.2.e | mmp1260 or mmp1197 or mmp1198 | -
rxn05221_c0: Na+:proline symport | Na [extracellular space] + L-Proline [extracellular space] ⇌ Na [cytosol] + L-Proline [cytosol] | several | - | (mmp1700 or mmp0220) or mmp0221 | -
rxn05313_c0: PIt8 | Phosphate [extracellular space] + 3 Na [extracellular space] ⇌ Phosphate [cytosol] + 3 Na [cytosol] | several | 2.A.58.-.- | mmp0666 | -
rxn05209_c0: Proton sodium antiport | 2 H [cytosol] + Na [extracellular space] ⇌ 2 H [extracellular space] + Na [cytosol] | several | - | mmp0100 or mmp0587 or mmp0679 or mmp0707 or mmp0864 | -
rxn05215_c0: L-Alanine permease | Na [extracellular space] + L-Alanine [extracellular space] ⇌ L-Alanine [cytosol] + Na [cytosol] | several | - | mmp1511 | -
rxn13660_c0: D-Alanine permease | Na [extracellular space] + D-Alanine [extracellular space] ⇌ D-Alanine [cytosol] + Na [cytosol] | several | - | mmp1511 | -
rxn05165_c0: L-Proline-ABC transport | H2O [cytosol] + ATP [cytosol] + L-Proline [extracellular space] → H [cytosol] + Phosphate [cytosol] + ADP [cytosol] + L-Proline [cytosol] | several | 3.6.3.22 | mmp0866 or mmp0867 or mmp0868 | -
rxn05172_c0: Taurine-ABC transport | H2O [cytosol] + ATP [cytosol] + Taurine [extracellular space] → H [cytosol] + Phosphate [cytosol] + ADP [cytosol] + Taurine [cytosol] | several | 3.6.3.36, 3.A.1.17.- | mmp1260 or mmp1197 or mmp1198 | -
rxn05155_c0: L-Glutamine-ABC transport | H2O [cytosol] + ATP [cytosol] + L-Glutamine [extracellular space] → H [cytosol] + Phosphate [cytosol] + ADP [cytosol] + L-Glutamine [cytosol] | several | 3.6.3.21, 7.4.2.1 | mmp1224 | -
rxn05181_c0: Betaine-ABC transport | H2O [cytosol] + ATP [cytosol] + BET [extracellular space] → H [cytosol] + Phosphate [cytosol] + ADP [cytosol] + BET [cytosol] | several | 3.A.1.12.- | mmp0866 or mmp0867 or mmp0868 | -
rxn05201_c0: Hypoxanthine ion-coupled transport | H [extracellular space] + HYXN [extracellular space] ⇌ H [cytosol] + HYXN [cytosol] | several | - | mmp0681 or mmp0689 | -
rxn05555_c0: iron (II) transport via ABC system | H2O [cytosol] + ATP [cytosol] + Fe2 [extracellular space] → H [cytosol] + Phosphate [cytosol] + ADP [cytosol] + Fe2 [cytosol] | several | - | mmp0630 | -
rxn10473_c0: chlorideion transport out via diffusion | Cl- [extracellular space] ⇌ Cl- [cytosol] | several | - | - | -
rxn05559_c0: formate transport in via proton symport | H [extracellular space] + Formate [extracellular space] ⇌ H [cytosol] + Formate [cytosol] | several | - | mmp1301 | -
rxn05527_c0: cytosine transport in via proton symport | H [extracellular space] + Cytosine [extracellular space] ⇌ H [cytosol] + Cytosine [cytosol] | several | - | mmp0789 | -
rxn05197_c0: Uracil ion-coupled transport | H [extracellular space] + Uracil [extracellular space] ⇌ H [cytosol] + Uracil [cytosol] | several | 2.A.40.-.- | mmp0681 or mmp0689 | -
rxn10474_c0: cobalt transport in/out via permease (no H+) | Co2 [cytosol] ⇌ Co2 [extracellular space] | several | - | mmp0711 or mmp1108 | -
rxn05177_c0: Thiamin-ABC transport | H2O [cytosol] + ATP [cytosol] + Thiamin [extracellular space] → H [cytosol] + Phosphate [cytosol] + ADP [cytosol] + Thiamin [cytosol] | several | 7.6.2.p | mmp0110 or mmp1518 | -
rxn05667_c0: Urea transport via facilitate diffusion | Urea [extracellular space] ⇌ Urea [cytosol] | several | - | - | -
rxn05195_c0: Fe3+-ABC transport | H2O [cytosol] + ATP [cytosol] + fe3 [extracellular space] → H [cytosol] + Phosphate [cytosol] + ADP [cytosol] + fe3 [cytosol] | several | 3.6.3.30, 7.2.2.e | (mmp0108 and mmp0109 and mmp0110) or (mmp0196 and mmp0197 and mmp0198) or (mmp1181 and mmp1182 and mmp1183) | -
rxn05319_c0: H2Ot5 | H2O [cytosol] → H2O [extracellular space] | several | - | - | -
rxn05467_c0: CO2 transport via diffusion | CO2 [extracellular space] ⇌ CO2 [cytosol] | several | - | - | -
rxn13918_c0: zinc transport out via ABC system | H [cytosol] + Phosphate [cytosol] + ADP [cytosol] + Zn2 [extracellular space] → H2O [cytosol] + ATP [cytosol] + Zn2 [cytosol] | several | 3.6.3.5, 7.2.2.j | - | -
rxn13160_c0: Fatty acid permease | ddca [extracellular space] → ddca [cytosol] | several | - | - | -
rxn10181_c0: NMN permease | Nicotinamide_ribonucleotide [extracellular space] → Nicotinamide_ribonucleotide [cytosol] | several | - | - | -
rxn10481_c0: Copper transport via ABC system | H2O [cytosol] + ATP [cytosol] + Cu2 [extracellular space] → H [cytosol] + Phosphate [cytosol] + ADP [cytosol] + Cu2 [cytosol] | several | - | mmp1165 or mmp1641 | -
rxn09659_c0: spermine irreversible uniport | Spermine [extracellular space] → Spermine [cytosol] | several | - | - | -
rxn05618_c0: manganese transport in via proton symport | H [extracellular space] + Mn2 [extracellular space] → H [cytosol] + Mn2 [cytosol] | several | 2.A.55.-.- | - | -
rxn05513_c0: calcium efflux  via ABC system | H [cytosol] + Phosphate [cytosol] + ADP [cytosol] + Ca2 [extracellular space] → H2O [cytosol] + ATP [cytosol] + Ca2 [cytosol] | several | 3.6.3.-, 3.6.3.8, 7.2.2.h | mmp0510 or mmp0720 | -
rxn13781_c0: Dephospho-CoA transporter | 2 H [extracellular space] + Dephospho-CoA [extracellular space] → 2 H [cytosol] + Dephospho-CoA [cytosol] | several | - | - | -
rxn09668_c0: Octadecenoate (n-C18:1) transport in via uniport | octadecenoate [extracellular space] → octadecenoate [cytosol] | several | - | - | -
rxn10449_c0: Cobinamide transport via ABC system | H2O [cytosol] + ATP [cytosol] + Cobinamide [extracellular space] → H [cytosol] + Phosphate [cytosol] + ADP [cytosol] + Cobinamide [cytosol] | several | 7.6.2.g | - | -
rxn10161_c0: Octadecanoate transport via proton symport | H [extracellular space] + Octadecanoate (n-C18:0) [extracellular space] → H [cytosol] + Octadecanoate (n-C18:0) [cytosol] | several | - | - | -
rxn09677_c0: oxidized glutathione irreversible uniport | Oxidized_glutathione [extracellular space] → Oxidized_glutathione [cytosol] | several | - | - | -
rxn10163_c0: Tetradecanoate transport via proton symport | H [extracellular space] + Myristic_acid [extracellular space] → H [cytosol] + Myristic_acid [cytosol] | several | - | - | -
rxn05466_c0: Ammonia transport via diffusion | NH3 [extracellular space] → NH3 [cytosol] | several | - | mmp0068 and mmp0065 | -
ACT: Acetate transport | Acetate [extracellular space] ⇌ Acetate [cytosol] | several | - | - | -
rxn10577_c0: Nitrogen exchange, diffusion | N2 [extracellular space] ⇌ N2 [cytosol] | several | - | - | -
rxn10541_c0: h2s transport (diffusion) | H2S [extracellular space] ⇌ H2S [cytosol] | several | - | - | -
rxn05174_c0: Nickel-ABC transport | H2O [cytosol] + ATP [cytosol] + Ni2 [extracellular space] → H [cytosol] + Phosphate [cytosol] + ADP [cytosol] + Ni2 [cytosol] | several | 3.6.3.24, 7.2.2.i | - | -
rxn10480_c0: CO transporter via diffusion | CO [cytosol] ⇌ CO [extracellular space] | several | - | - | -
Mot: ATP-Dependent Molybdenum transport | H2O [cytosol] + ATP [cytosol] + Molybdenum [extracellular space] ⇌ H [cytosol] + Phosphate [cytosol] + ADP [cytosol] + Molybdenum [cytosol] | several | - | (mmp0205 and mmp0206 and mmp0207) or (mmp0504 and mmp0505 and mmp0506) or (mmp0514 and mmp0515 and mmp0516) or (mmp1650 and mmp1651 and mmp1652) | -
rxn10542_c0: Hydrogen transport via diffusion | H2 [extracellular space] ⇌ H2 [cytosol] | several | - | - | -
rxn10471_c0: Methane transport via diffusion | Methane [extracellular space] ⇌ Methane [cytosol] | several | - | - | -
rxn05616_c0: magnesium transport in/out via permease (no H+) | Mg [cytosol] ⇌ Mg [extracellular space] | several | 1.A.35.-.- | mmp0711 or mmp1108 | -
rxn10571_c0: magnesium transport via ABC system | H2O [cytosol] + Mg [extracellular space] + ATP [cytosol] → H [cytosol] + Mg [cytosol] + Phosphate [cytosol] + ADP [cytosol] | several | 3.6.3.2, 7.2.2.m | - | -